R_gnavus (DriesClose/Validation-PaRMMoSaHN): thiazole component of thiamine diphosphate biosynthesis I
Organism: an organism or community that the file does not name
4 reactions and 6 genes.

1. 1-Deoxy-D-xylulose-5-phosphate pyruvate-lyase (carboxylating) (rxn03909_c0), EC 2.2.1.7, 4.1.3.37
   H+ + Pyruvate + Glyceraldehyde3-phosphate -> CO2 + 1-deoxy-D-xylulose5-phosphate  (cytosol)
   Genes: BPNJPA_06715 or BPNJPA_15530

2. 2-iminoacetate synthase (rxn90017_c0), EC 4.1.99.19
   NADPH + S-Adenosyl-L-methionine + L-Tyrosine -> H+ + NADP + L-Methionine + 5'-Deoxyadenosine + p-Cresol + Iminoglycine  (cytosol)
   Genes: BPNJPA_14440

3. RXN-9787 (rxn25837_c0), EC 2.8.1.7
   L-Cysteine + a [ThiI sulfur-carrier protein]-L-cysteine -> L-Alanine + a ThiI persulfide  (cytosol)
   Genes: BPNJPA_06095 or BPNJPA_06940 or BPNJPA_11860

4. RXN-9788 (rxn25838_c0), EC 2.8.1.7
   2 Reducedferredoxin + a ThiI persulfide + Adenylated-ThiS-Proteins -> AMP + 2 Oxidizedferredoxin + a [ThiI sulfur-carrier protein]-L-cysteine + C-terminal Gly-NH-CH(2)-C(O)SH residue  (cytosol)
   Genes: BPNJPA_06095 or BPNJPA_06940 or BPNJPA_11860